GCA_000024265.1 (dienerlab/2026_strain_course): glycine cleavage
Organism: an organism or community that the file does not name
7 reactions and 1 gene.

1. pyruvate:NAD+ 2-oxidoreductase (CoA-acetylating), EC 1.8.1.4
   Pyruvate + NAD + CoA => CO2 + NADH + Acetyl-CoA  (cytosol)

2. glycine synthase, EC 1.8.1.4
   NAD + Glycine + Tetrahydrofolate => CO2 + NH3 + NADH + 5-10-Methylenetetrahydrofolate  (cytosol)

3. Dihydrolipoamide:NAD+ oxidoreductase, EC 1.8.1.4
   NAD + Dihydrolipoamide <=> H+ + NADH + Lipoamide  (cytosol)
   Genes: CP001726_1_209

4. 2-oxoadipate dehydrogenase complex, EC 1.8.1.4
   H+ + NAD + CoA + 2-Oxoadipate => CO2 + NADH + Glutaryl-CoA  (cytosol)
   Genes: CP001726_1_209

5. dihydrolipoylprotein:NAD+ oxidoreductase, EC 1.8.1.4
   NAD + Dihydrolipolprotein <=> H+ + NADH + Lipoylprotein  (cytosol)
   Genes: CP001726_1_209

6. 2-Oxoglutarate dehydrogenase complex, EC 1.8.1.4
   NAD + CoA + 2-Oxoglutarate => CO2 + NADH + Succinyl-CoA  (cytosol)
   Genes: CP001726_1_209

7. enzyme N6-(dihydrolipoyl)lysine:NAD+ oxidoreductase, EC 1.8.1.4
   NAD + Dihydrolipoamide-E <=> H+ + NADH + Enzyme N6-(lipoyl)lysine  (cytosol)
   Genes: CP001726_1_209